One subsystem of reduced_model_S7 (LewisLabUCSD/iCHO3K), a genome-scale metabolic model of an organism or community that the file does not name: 4 reactions and 5 genes.

reaction | equation | compartment | EC | gene rule | PMID
cysteinesulfinic acid oxidase | o2 + 2 3-sulfino-l-alanine → 2 l-cysteate | cytosol | - | - | -
BiGGRxn36 | H+ + 3-sulfino-l-alanine ⇌ co2 + hypotaurine; 2-aminoethanesulfinic acid | cytosol | - | Gadl1 or Gad1 or Gad2 | -
Cysteamine dioxygenase | o2 + cysteamine → H+ + hypotaurine; 2-aminoethanesulfinic acid | cytosol | 1.13.11.19 | LOC113833430 | -
taurine transport (sodium symport) (cytosol to peroxisome) | 2 sodium [cytosol] + chloride [cytosol] + taurine c2h7no3s [cytosol] ⇌ 2 sodium [peroxisome] + chloride [peroxisome] + taurine c2h7no3s [peroxisome] | several | - | Slc6a6 | -

Genes: Gadl1, Gad1, Gad2, LOC113833430, Slc6a6

Subsystem: TAURINE AND HYPOTAURINE METABOLISM